A KEGG organism pathway
Organism: Burkholderia pseudomallei TSV202 (Prokaryotes > Bacteria > Betaproteobacteria > Burkholderia)
Derived from the reference map by orthology, which does not show that the pathway is active here.

## Reactions
  (3S,6R)-6-Isopropenyl-3-methyl-2-oxo-oxepanone => (5R)-6-Hydroxy-5-isopropenyl-2-methylhexanoate. (3S,6R)-6-Isopropenyl-3-methyl-2-oxo-oxepanone + H2O <=> (5R)-6-Hydroxy-5-isopropenyl-2-methylhexanoate (R06391, EC 3.1.1.83). Catalysed by epsilon-lactone hydrolase: X994_2091.
  (4R,7R)-4-Isopropenyl-7-methyl-2-oxo-oxepanone => (3R)-6-Hydroxy-3-isopropenyl-heptanoate. (4R,7R)-4-Isopropenyl-7-methyl-2-oxo-oxepanone + H2O <=> (3R)-6-Hydroxy-3-isopropenyl-heptanoate (R06390, EC 3.1.1.83). Catalysed by epsilon-lactone hydrolase: X994_2091.
  Perillyl aldehyde => Perillic acid. Perillyl aldehyde + H2O + NAD+ <=> Perillic acid + NADH + H+ (R06366, EC 1.2.1.3). Catalysed by aldehyde dehydrogenase (NAD+): X994_1715, X994_684, X994_6552, X994_6299.
  (3S,6S)-6-Isopropenyl-3-methyl-2-oxo-oxepanone => (5S)-6-Hydroxy-5-isopropenyl-2-methylhexanoate. (3S,6S)-6-Isopropenyl-3-methyl-2-oxo-oxepanone + H2O <=> (5S)-6-Hydroxy-5-isopropenyl-2-methylhexanoate (R06393, EC 3.1.1.83). Catalysed by epsilon-lactone hydrolase: X994_2091.
  (4S,7R)-4-Isopropenyl-7-methyl-2-oxo-oxepanone => (3S)-6-Hydroxy-3-isopropenyl-heptanoate. (4S,7R)-4-Isopropenyl-7-methyl-2-oxo-oxepanone + H2O <=> (3S)-6-Hydroxy-3-isopropenyl-heptanoate (R06392, EC 3.1.1.83). Catalysed by epsilon-lactone hydrolase: X994_2091.

This pathway is Limonene and pinene degradation - Burkholderia pseudomallei TSV202.
KEGG pathway but00903
Class: Metabolism > Metabolism of terpenoids and polyketides
